1343.68 (emmamglass/ProbioticsAndWomensHealth): Citrate cycle (TCA cycle)
Organism: Streptococcus vestibularis
7 reactions and 5 genes.
The model file names no subsystems; reactions are grouped by the subsystem or pathway that their identifiers have in BiGG, VMH, KEGG or MetaCyc, so a group may be only a fragment of its pathway.
Gene identifiers with a prefix, such as lpd:AYR62_15150, appear to be sequence matches in KEGG and can belong to other species.

- Q + Succinate <-> QH2 + Fumarate in the cytosol. Complex_II (EC 1.3.5.1), encoded by lpd:AYR62_15150.
- L-Malate <-> H2O + Fumarate in the cytosol. Fumarate Hydratase (EC 4.2.1.2), encoded by ccv:CCV52592_0433.
- H2O + Acetyl-CoA + Oxaloacetate -> Citrate + CoA + H+ in the cytosol. Citrate Synthase (EC 2.3.3.1, 2.3.3.16, 2.3.3.3), encoded by ssr:SALIVB_1287.
- Citrate <-> H2O + cis-Aconitate in the cytosol. Aconitate Hydratase (EC 4.2.1.3, 4.2.1.4), encoded by stu:STH8232_1493.
- cis-Aconitate + H2O <-> Isocitrate in the cytosol. Aconitate Hydratase, Cytoplasmic, Putative / Citrate Hydro-Lyase/Aconitase, Putative (EC 4.2.1.3), encoded by stu:STH8232_1493.
- Isocitrate + NADP <-> NADPH + H+ + Oxalosuccinate in the cytosol. Isocitrate:Nadp+ Oxidoreductase (EC 1.1.1.42), encoded by stf:Ssal_01364.
- Oxalosuccinate + H+ -> CO2 + 2-Oxoglutarate in the cytosol. IDH (ambiguous) (EC 1.1.1.42, 4.1.1.-), encoded by stf:Ssal_01364.